Porphyrin and chlorophyll metabolism in Helicobacter pylori (strain B8)
Subsystem of Path2Models BMID000000141404, a genome-scale metabolic model of Helicobacter pylori (strain B8). It holds 21 reactions and 26 genes.
The model assigns no subsystems; reactions are grouped by the KEGG pathway of their KEGG reaction, so a group may be only a fragment of its pathway. Arrows are two-way because the pipeline did not curate directions.

reaction | equation | compartment | EC | gene rule | PMID
MNXR55401_i: protoheme ferro-lyase (protoporphyrin-forming) | 2 H(+) + heme b <=> Fe(2+) + Protoporphyrin | intracellular | 4.99.1.1 | HPB8_424 or HPB8_468 or MetaCyc_GJAE_434_MONOMER or MetaCyc_GJAE_482_MONOMER | -
MNXR2250_i: Fe(II):oxygen oxidoreductase | 4 H(+) + 4 Fe(2+) + dioxygen <=> 4 Fe(3+) + 2 H2O | intracellular | 1.16.3.1 | HPB8_856 or MetaCyc_GJAE_877_MONOMER | -
MNXR55730_i: Magnesium-protoporphyrin IX chelatase | H2O + ATP + Mg(2+) + Protoporphyrin <=> 3 H(+) + ADP + phosphate + Mg-protoporphyrin | intracellular | 6.6.1.1 | MetaCyc_GJAE_1022_MONOMER | -
MNXR51131_i: S-adenosyl-L-methionine:magnesium-protoporphyrin-IX O-methyltransferase | S-adenosyl-L-homocysteine + magnesium-protoporphyrin IX 13-monomethyl ester <=> S-adenosyl-L-methionine + Mg-protoporphyrin | intracellular | 2.1.1.11 | - | -
MNXR1273_i: coproporphyrinogen-III:S-adenosyl-L-methionine oxidoreductase(decarboxylating) | 2 CO(2) + 2 5'-deoxyadenosine + protoporphyrinogen(2-) + 2 L-methionine zwitterion <=> 2 S-adenosyl-L-methionine + coproporphyrinogen III(4-) | intracellular | 1.3.99.22 | HPB8_259 or HPB8_868 or MetaCyc_GJAE_257_MONOMER or MetaCyc_GJAE_889_MONOMER | -
MNXR5288_i: Uroporphyrinogen-III carboxy-lyase | 4 H(+) + uroporphyrinogen III(8-) <=> 4 CO(2) + coproporphyrinogen III(4-) | intracellular | 4.1.1.37 | HPB8_803 or MetaCyc_GJAE_824_MONOMER | -
MNXR5289_i: Uroporphyrinogen I carboxy-lyase | 4 H(+) + uroporphyrinogen I <=> 4 CO(2) + coproporphyrinogen I | intracellular | 4.1.1.37 | HPB8_803 or MetaCyc_GJAE_824_MONOMER | -
MNXR1272_i: Coproporphyrinogen:oxygen oxidoreductase(decarboxylating) | 2 H(+) + dioxygen + coproporphyrinogen III(4-) <=> 2 CO(2) + 2 H2O + protoporphyrinogen(2-) | intracellular | 1.3.3.3 | HPB8_259 or HPB8_868 | -
MNXR56673_i: protoporphyrinogen-IX:oxygen oxidoreductase | 3 hydrogen peroxide + Protoporphyrin <=> protoporphyrinogen(2-) + 3 dioxygen | intracellular | 1.3.3.4 | MetaCyc_GJAE_440_MONOMER | -
MNXR51738_i: magnesium-protoporphyrin-IX 13-monomethyl ester,NADPH:oxygen oxidoreductase (hydroxylating) | H2O + NADP(+) + 131-hydroxy-magnesium-protoporphyrin IX 13-monomethyl ester <=> H(+) + dioxygen + NADPH + magnesium-protoporphyrin IX 13-monomethyl ester | intracellular | 1.14.13.81 | - | -
MNXR37660_i: magnesium-protoporphyrin-IX 13-monomethyl ester,NADPH:oxygen oxidoreductase (hydroxylating) | 2 H2O + NADP(+) + 131-oxo-magnesium-protoporphyrin IX 13-monomethyl ester <=> H(+) + dioxygen + NADPH + 131-hydroxy-magnesium-protoporphyrin IX 13-monomethyl ester | intracellular | 1.14.13.81 | - | -
MNXR37661_i: magnesium-protoporphyrin-IX 13-monomethyl ester,NADPH:oxygen oxidoreductase (hydroxylating) | 2 H2O + NADP(+) + divinyl protochlorophyllide a <=> H(+) + dioxygen + NADPH + 131-oxo-magnesium-protoporphyrin IX 13-monomethyl ester | intracellular | 1.14.13.81 | - | -
MNXR5287_i: Hydroxymethylbilane hydro-lyase(cyclizing) | H2O + uroporphyrinogen III(8-) <=> preuroporphyrinogen(8-) | intracellular | 4.2.1.75 | HPB8_261 | -
MNXR2980_i: porphobilinogen:(4-[2-carboxyethyl]-3-[carboxymethyl]pyrrol-2-yl)methyltransferase (hydrolysing) | H2O + 4 porphobilinogen(1-) <=> 4 NH4(+) + preuroporphyrinogen(8-) | intracellular | 2.5.1.61, 4.2.1.24, 4.3.1.8 | HPB8_1326 | -
MNXR4380_i: 5-aminolevulinate hydro-lyase (adding 5-aminolevulinate and cyclizing; porphobilinogen-forming) | H(+) + 2 H2O + porphobilinogen(1-) <=> 2 5-aminolevulinate | intracellular | 4.2.1.24 | HPB8_1402 or MetaCyc_GJAE_1426_MONOMER | -
MNXR2422_i: (S)-4-Amino-5-oxopentanoate 4,5-aminomutase | 5-aminolevulinate <=> (S)-4-amino-5-oxopentanoic acid zwitterion | intracellular | 5.4.3.8 | HPB8_1256 or MetaCyc_GJAE_1278_MONOMER | -
MNXR48203_i: L-glutamate-semialdehyde: NADP+ oxidoreductase(L-glutamyl-tRNA(Glu)-forming) | H(+) + NADPH + L-glutamyl-tRNA(Glu) <=> (S)-4-amino-5-oxopentanoic acid zwitterion + NADP(+) + tRNA(Glu) | intracellular | 1.2.1.70 | HPB8_1324 or MetaCyc_GJAE_1347_MONOMER | -
MNXR38018_i: Chlorophyllide-a:NADP+ 7,8-oxidoreductase | H(+) + NADPH + monovinyl protochlorophyllide a <=> NADP(+) + chlorophyllide a | intracellular | 1.3.1.33 | - | -
MNXR60060_i: ATP-dependent ferredoxin:protochlorophyllide-a 7,8-oxidoreductase | reduced ferredoxin + 2 ATP + chlorophyllide a <=> oxidized ferredoxin + 2 ADP + 2 phosphate + monovinyl protochlorophyllide a | intracellular | 1.3.7.7 | - | -
MNXR38021_i: chlorophyllide-a:NADP+ oxidoreductase | H(+) + NADPH + divinyl protochlorophyllide a <=> NADP(+) + monovinyl protochlorophyllide a | intracellular | 1.3.1.33, 1.3.1.75 | - | -
MNXR48752_i: L-glutamate:tRNA(Glu) ligase (AMP-forming) | ATP + L-glutamate + tRNA(Glu) <=> diphosphate(3-) + AMP + L-glutamyl-tRNA(Glu) | intracellular | 6.1.1.17, 6.1.1.24 | HPB8_1106 or HPB8_845 or MetaCyc_GJAE_866_MONOMER or MetaCyc_GJAE_1129_MONOMER | -

Genes: HPB8_259, HPB8_868, MetaCyc_GJAE_257_MONOMER, MetaCyc_GJAE_889_MONOMER, HPB8_424, HPB8_468, MetaCyc_GJAE_434_MONOMER, MetaCyc_GJAE_482_MONOMER, HPB8_856, MetaCyc_GJAE_877_MONOMER, HPB8_803, MetaCyc_GJAE_824_MONOMER, HPB8_261, HPB8_1326, HPB8_1402, MetaCyc_GJAE_1426_MONOMER, HPB8_1256, MetaCyc_GJAE_1278_MONOMER, HPB8_1324, MetaCyc_GJAE_1347_MONOMER, HPB8_1106, HPB8_845, MetaCyc_GJAE_866_MONOMER, MetaCyc_GJAE_1129_MONOMER, MetaCyc_GJAE_1022_MONOMER, MetaCyc_GJAE_440_MONOMER